A KEGG organism pathway
Organism: Alkalibacter rhizosphaerae (Prokaryotes > Bacteria > Clostridia > Alkalibacter)
Genes are placed on KEGG's reference pathway by orthology. The organism may not use every step.

[Reaction sequence 1]
Step 1: D-Fructose 6-phosphate + D-Glyceraldehyde 3-phosphate <=> D-Erythrose 4-phosphate + D-Xylulose 5-phosphate (R01067, EC 2.2.1.1). Catalysed by transketolase: J0B03_08625, J0B03_08630, tkt (J0B03_10020).
Step 2: D-Erythrose 4-phosphate + D-Fructose 6-phosphate <=> Sedoheptulose 7-phosphate + D-Glyceraldehyde 3-phosphate. Sedoheptulose 7-phosphate + D-Glyceraldehyde 3-phosphate <=> D-Erythrose 4-phosphate + D-Fructose 6-phosphate (R08575, EC 2.2.1.2). Catalysed by transaldolase: fsa (J0B03_09830).
Step 3: Sedoheptulose 7-phosphate + D-Glyceraldehyde 3-phosphate <=> D-Ribose 5-phosphate + D-Xylulose 5-phosphate (R01641, EC 2.2.1.1). Catalysed by transketolase: J0B03_08625, J0B03_08630, tkt.
Step 4: D-Xylulose 5-phosphate <=> D-Ribulose 5-phosphate. D-Ribulose 5-phosphate <=> D-Xylulose 5-phosphate (R01529, EC 5.1.3.1). Catalysed by ribulose-phosphate 3-epimerase: J0B03_07025.
Step 5: D-Ribulose 5-phosphate <=> D-Ribose 5-phosphate. D-Ribose 5-phosphate <=> D-Ribulose 5-phosphate (R01056, EC 5.3.1.6). Catalysed by ribose 5-phosphate isomerase B: rpiB (J0B03_04440), rpiB (J0B03_10065).

[Reaction sequence 2]
Step 1: Acetyl-CoA <=> Acetyl phosphate. Acetyl-CoA + Orthophosphate <=> CoA + Acetyl phosphate (R00230, EC 2.3.1.8). Catalysed by putative phosphotransacetylase: J0B03_02290.
Step 2: Acetyl phosphate <=> Acetate. ATP + Acetate <=> ADP + Acetyl phosphate (R00315, EC 2.7.2.1). Catalysed by acetate kinase: J0B03_02405.

[Reaction sequence 3 (genes listed for only part of it)]
Step 1: beta-D-Glucose 6-phosphate <=> D-Glucono-1,5-lactone 6-phosphate. beta-D-Glucose 6-phosphate + NADP+ <=> D-Glucono-1,5-lactone 6-phosphate + NADPH + H+ (R02736, EC 1.1.1.363, 1.1.1.49). Catalysed by glucose-6-phosphate 1-dehydrogenase: zwf (J0B03_00615). Alternatively: beta-D-Glucose 6-phosphate + NAD+ <=> D-Glucono-1,5-lactone 6-phosphate + NADH + H+ (R10907, EC 1.1.1.363). Catalysed by glucose-6-phosphate 1-dehydrogenase: zwf.
Step 2: D-Glucono-1,5-lactone 6-phosphate <=> 6-Phospho-D-gluconate. Reaction R02035. No gene is listed for this step.
Step 3: 6-Phospho-D-gluconate <=> D-Ribulose 5-phosphate. 6-Phospho-D-gluconate + NADP+ <=> D-Ribulose 5-phosphate + CO2 + NADPH + H+ (R01528, EC 1.1.1.44). Catalysed by 6-phosphogluconate dehydrogenase: gnd (J0B03_00610). Alternatively: 6-Phospho-D-gluconate + NAD+ <=> D-Ribulose 5-phosphate + CO2 + NADH + H+ (R10221, EC 1.1.1.343). Catalysed by 6-phosphogluconate dehydrogenase: gnd.
Step 4: D-Ribulose 5-phosphate <=> D-Xylulose 5-phosphate. Reaction R01529 (J0B03_07025), as in step 4 of reaction sequence 1.
Step 5: From the product of step 3: D-Ribulose 5-phosphate <=> D-Ribose 5-phosphate. Reaction R01056 (rpiB), as in step 5 of reaction sequence 1.
Step 6: D-Ribose 5-phosphate + D-Xylulose 5-phosphate <=> Sedoheptulose 7-phosphate + D-Glyceraldehyde 3-phosphate. Reaction R01641 (J0B03_08625, J0B03_08630, tkt), as in step 3 of reaction sequence 1.
Step 7: Sedoheptulose 7-phosphate + D-Glyceraldehyde 3-phosphate <=> D-Erythrose 4-phosphate + D-Fructose 6-phosphate. Reaction R08575 (fsa), as in step 2 of reaction sequence 1.
Step 8: D-Erythrose 4-phosphate + D-Xylulose 5-phosphate <=> D-Fructose 6-phosphate + D-Glyceraldehyde 3-phosphate. Reaction R01067 (J0B03_08625, J0B03_08630, tkt), as in step 1 of reaction sequence 1.
Step 9: D-Fructose 6-phosphate <=> alpha-D-Glucose 6-phosphate. alpha-D-Glucose 6-phosphate <=> D-Fructose 6-phosphate (R13199, EC 5.3.1.9). Catalysed by glucose-6-phosphate isomerase: J0B03_10850.
Step 10: alpha-D-Glucose 6-phosphate <=> beta-D-Glucose 6-phosphate (R02739, EC 5.3.1.9). Catalysed by glucose-6-phosphate isomerase: J0B03_10850.

[Reaction sequence 4 (genes listed for only part of it)]
Step 1: CO2 + D-Ribulose 1,5-bisphosphate <=> 3-Phospho-D-glycerate. Reaction R00024. No gene is listed for this step.
Step 2: 3-Phospho-D-glycerate <=> 3-Phospho-D-glyceroyl phosphate. ATP + 3-Phospho-D-glycerate <=> ADP + 3-Phospho-D-glyceroyl phosphate (R01512, EC 2.7.2.3). Catalysed by phosphoglycerate kinase: J0B03_10495.
Step 3: 3-Phospho-D-glyceroyl phosphate <=> D-Glyceraldehyde 3-phosphate. D-Glyceraldehyde 3-phosphate + Orthophosphate + NAD+ <=> 3-Phospho-D-glyceroyl phosphate + NADH + H+ (R01061, EC 1.2.1.12). Catalysed by glyceraldehyde 3-phosphate dehydrogenase (phosphorylating): gap (J0B03_10490).
Step 4: D-Glyceraldehyde 3-phosphate <=> Glycerone phosphate (R01015, EC 5.3.1.1). Catalysed by triosephosphate isomerase (TIM): J0B03_10500, J0B03_11685.
Step 5: D-Glyceraldehyde 3-phosphate + Glycerone phosphate <=> D-Fructose 1,6-bisphosphate. D-Fructose 1,6-bisphosphate <=> Glycerone phosphate + D-Glyceraldehyde 3-phosphate (R01068, EC 4.1.2.13). Catalysed by fructose-bisphosphate aldolase, class II: fba (J0B03_09315).
Step 6: D-Fructose 1,6-bisphosphate <=> D-Fructose 6-phosphate. D-Fructose 1,6-bisphosphate + H2O <=> D-Fructose 6-phosphate + Orthophosphate (R00762, EC 3.1.3.11). Catalysed by fructose-1,6-bisphosphatase III: J0B03_06725.
Step 7: D-Fructose 6-phosphate + D-Glyceraldehyde 3-phosphate <=> D-Erythrose 4-phosphate + D-Xylulose 5-phosphate. Reaction R01067 (J0B03_08625, J0B03_08630, tkt), as in step 1 of reaction sequence 1.
Step 8: D-Erythrose 4-phosphate + Glycerone phosphate <=> Sedoheptulose 1,7-bisphosphate. Sedoheptulose 1,7-bisphosphate <=> Glycerone phosphate + D-Erythrose 4-phosphate (R01829, EC 4.1.2.13). Catalysed by fructose-bisphosphate aldolase, class II: fba.
Step 9: From the product of step 7: D-Erythrose 4-phosphate + D-Fructose 6-phosphate <=> Sedoheptulose 7-phosphate + D-Glyceraldehyde 3-phosphate. Reaction R08575 (fsa), as in step 2 of reaction sequence 1.
Step 10: From the product of step 8: Sedoheptulose 1,7-bisphosphate <=> Sedoheptulose 7-phosphate. Reaction R01845. No gene is listed for this step.
Step 11: Sedoheptulose 7-phosphate + D-Glyceraldehyde 3-phosphate <=> D-Ribose 5-phosphate + D-Xylulose 5-phosphate. Reaction R01641 (J0B03_08625, J0B03_08630, tkt), as in step 3 of reaction sequence 1.
Step 12: D-Ribose 5-phosphate <=> D-Ribulose 5-phosphate. Reaction R01056 (rpiB), as in step 5 of reaction sequence 1.
Step 13: From the product of step 11: D-Xylulose 5-phosphate <=> D-Ribulose 5-phosphate. Reaction R01529 (J0B03_07025), as in step 4 of reaction sequence 1.
Step 14: D-Ribulose 5-phosphate <=> D-Ribulose 1,5-bisphosphate. Reaction R01523. No gene is listed for this step.

[Reaction sequence 5 (genes listed for only part of it)]
Step 1: CO2 <=> CO. CO + H2O + 2 Oxidized ferredoxin <=> CO2 + 2 Reduced ferredoxin + 2 H+ (R07157, EC 1.2.7.4). Catalysed by anaerobic carbon-monoxide dehydrogenase catalytic subunit: cooS (J0B03_11230).
Step 2: From the substrate of step 1: CO2 <=> Formate. Reaction R00134 or R12754. No gene is listed for this step.
Step 3: Formate + Tetrahydrofolate <=> 10-Formyltetrahydrofolate. Tetrahydrofolate + Formate + ATP <=> ADP + Orthophosphate + 10-Formyltetrahydrofolate (R00943, EC 6.3.4.3). Catalysed by formate--tetrahydrofolate ligase: J0B03_11315.
Step 4: 10-Formyltetrahydrofolate <=> 5,10-Methenyltetrahydrofolate. 5,10-Methenyltetrahydrofolate + H2O <=> 10-Formyltetrahydrofolate + H+ (R01655, EC 3.5.4.9). Catalysed by methylenetetrahydrofolate dehydrogenase (NADP+) / methenyltetrahydrofolate cyclohydrolase: J0B03_11325.
Step 5: 5,10-Methenyltetrahydrofolate <=> 5,10-Methylenetetrahydrofolate. 5,10-Methylenetetrahydrofolate + NADP+ <=> 5,10-Methenyltetrahydrofolate + NADPH (R01220, EC 1.5.1.5). Catalysed by methylenetetrahydrofolate dehydrogenase (NADP+) / methenyltetrahydrofolate cyclohydrolase: J0B03_11325.
Step 6: 5,10-Methylenetetrahydrofolate <=> 5-Methyltetrahydrofolate. 5-Methyltetrahydrofolate + NAD+ <=> 5,10-Methylenetetrahydrofolate + NADH + H+ (R07168, EC 1.5.1.54). Catalysed by methylenetetrahydrofolate reductase (NADH): J0B03_01950, J0B03_10755.
Step 7: CO + 5-Methyltetrahydrofolate <=> Tetrahydrofolate + Acetyl-CoA. 5-Methyltetrahydrofolate + Co(I) corrinoid protein + H+ <=> Methyl-Co(III) corrinoid protein + Tetrahydrofolate (R02289). No gene is listed for this reaction. Then: Acetyl-CoA + Co(I) corrinoid protein + H+ <=> CO + Methyl-Co(III) corrinoid protein + CoA (R08433, EC 2.3.1.169). Catalysed by acetyl-CoA synthase: cdhC (J0B03_11240), cdhC (J0B03_11265). Alternatively: Tetrahydrofolate + Acetyl-CoA <=> 5-Methyltetrahydrofolate + CoA + CO (R10243, EC 2.3.1.169). Catalysed by acetyl-CoA decarbonylase/synthase, CODH/ACS complex subunit delta: J0B03_11250; acetyl-CoA decarbonylase/synthase, CODH/ACS complex subunit gamma: J0B03_11255; acetyl-CoA synthase: cdhC.

[Reaction sequence 6 (genes listed for only part of it)]
Step 1: D-Gluconic acid <=> 2-Dehydro-3-deoxy-D-gluconate. Reaction R01538. No gene is listed for this step.
Step 2: 2-Dehydro-3-deoxy-D-gluconate <=> 2-Dehydro-3-deoxy-6-phospho-D-gluconate. ATP + 2-Dehydro-3-deoxy-D-gluconate <=> ADP + 2-Dehydro-3-deoxy-6-phospho-D-gluconate (R01541, EC 2.7.1.45). Catalysed by 2-dehydro-3-deoxygluconokinase: J0B03_03755.
Step 3: 2-Dehydro-3-deoxy-6-phospho-D-gluconate <=> D-Glyceraldehyde 3-phosphate + Pyruvate (R05605, EC 4.1.2.14). Catalysed by 2-dehydro-3-deoxyphosphogluconate aldolase / (4S)-4-hydroxy-2-oxoglutarate aldolase: J0B03_03760.
Step 4: D-Glyceraldehyde 3-phosphate <=> 3-Phospho-D-glyceroyl phosphate. Reaction R01061 (gap), as in step 3 of reaction sequence 4.
Step 5: 3-Phospho-D-glyceroyl phosphate <=> 3-Phospho-D-glycerate. Reaction R01512 (J0B03_10495), as in step 2 of reaction sequence 4.

[Further reactions]
  Acetyl-CoA <=> Malonyl-CoA. ATP + Acetyl-CoA + HCO3- <=> ADP + Orthophosphate + Malonyl-CoA (R00742, EC 6.4.1.2). Catalysed by acetyl-CoA carboxylase, biotin carboxylase subunit: accC (J0B03_08265); acetyl-CoA carboxylase carboxyl transferase subunit alpha: J0B03_08255; acetyl-CoA carboxylase carboxyl transferase subunit beta: J0B03_08260; acetyl-CoA carboxylase biotin carboxyl carrier protein: J0B03_08275.
  Succinate <=> Fumarate. Quinone + Succinate <=> Hydroquinone + Fumarate (R02164, EC 1.3.5.1). Catalysed by succinate dehydrogenase flavoprotein subunit: J0B03_03890.
  Fumarate <=> (S)-Malate. (S)-Malate <=> Fumarate + H2O (R01082, EC 4.2.1.2). Catalysed by fumarate hydratase subunit alpha: J0B03_07050; fumarate hydratase subunit beta: J0B03_07055.
  Acetoacetyl-CoA <=> Acetyl-CoA. 2 Acetyl-CoA <=> CoA + Acetoacetyl-CoA (R00238, EC 2.3.1.9). Catalysed by acetyl-CoA C-acetyltransferase: J0B03_09540.
  2-Hydroxymuconate <=> gamma-Oxalocrotonate (R03966, EC 5.3.2.6). Catalysed by 4-oxalocrotonate tautomerase: J0B03_09930.
  2-Hydroxy-5-methyl-cis,cis-muconate <=> 2-Oxo-5-methyl-cis-muconate (R05389, EC 5.3.2.6). Catalysed by 4-oxalocrotonate tautomerase: J0B03_09930.
  Acetyl-CoA <=> Pyruvate. 2 Reduced ferredoxin + Acetyl-CoA + CO2 + 2 H+ <=> 2 Oxidized ferredoxin + Pyruvate + CoA (R01196, EC 1.2.7.1, 1.2.7.11). Catalysed by 2-oxoglutarate/2-oxoacid ferredoxin oxidoreductase subunit alpha: J0B03_00225, J0B03_03090; 2-oxoglutarate/2-oxoacid ferredoxin oxidoreductase subunit beta: J0B03_00220, J0B03_03085; pyruvate-ferredoxin/flavodoxin oxidoreductase: nifJ (J0B03_00295).
  Acetyl-CoA <=> Pyruvate. Pyruvate + CoA + Oxidized flavodoxin <=> Acetyl-CoA + CO2 + Reduced flavodoxin (R10866, EC 1.2.8.1). Catalysed by pyruvate-ferredoxin/flavodoxin oxidoreductase: nifJ.
  Pyruvate <=> Phosphoenolpyruvate. ATP + Pyruvate + Orthophosphate <=> AMP + Phosphoenolpyruvate + Diphosphate (R00206, EC 2.7.9.1). Catalysed by pyruvate, orthophosphate dikinase: J0B03_11525.
  Pyruvate <=> Oxaloacetate. ATP + Pyruvate + HCO3- <=> ADP + Orthophosphate + Oxaloacetate (R00344, EC 6.4.1.1). Catalysed by pyruvate carboxylase: J0B03_08800.
  Succinyl-CoA <=> 2-Oxoglutarate. 2 Reduced ferredoxin + Succinyl-CoA + CO2 + 2 H+ <=> 2 Oxidized ferredoxin + 2-Oxoglutarate + CoA (R01197, EC 1.2.7.11, 1.2.7.3). Catalysed by 2-oxoglutarate/2-oxoacid ferredoxin oxidoreductase subunit alpha: J0B03_00225, J0B03_03090; 2-oxoglutarate/2-oxoacid ferredoxin oxidoreductase subunit beta: J0B03_00220, J0B03_03085; 2-oxoglutarate ferredoxin oxidoreductase subunit delta: J0B03_00230; 2-oxoglutarate ferredoxin oxidoreductase subunit gamma: J0B03_00215.
  Isocitrate <=> cis-Aconitate. Isocitrate <=> cis-Aconitate + H2O (R01900, EC 4.2.1.3). Catalysed by aconitate hydratase: J0B03_06285.
  cis-Aconitate <=> Citrate. Citrate <=> cis-Aconitate + H2O (R01325, EC 4.2.1.3). Catalysed by aconitate hydratase: J0B03_06285.
  Oxaloacetate + Acetyl-CoA <=> Citrate. Citrate + CoA <=> Acetyl-CoA + H2O + Oxaloacetate (R00351, EC 2.3.3.1, 2.3.3.3). Catalysed by citrate synthase: J0B03_01835; citrate (Re)-synthase: J0B03_06290.
  2-Oxoglutarate <=> L-Glutamate. L-Glutamate + NADP+ + H2O <=> 2-Oxoglutarate + Ammonia + NADPH + H+ (R00248, EC 1.4.1.13, 1.4.1.4). Catalysed by glutamate dehydrogenase (NADP+): gdhA (J0B03_09005); glutamate synthase (NADPH) large chain: gltB (J0B03_02620); glutamate synthase (NADPH) small chain: J0B03_02615, gltA (J0B03_05340).
  Glycine <=> L-Serine. 5,10-Methylenetetrahydrofolate + Glycine + H2O <=> Tetrahydrofolate + L-Serine (R00945, EC 2.1.2.1). Catalysed by glycine hydroxymethyltransferase: J0B03_00910.
  2-Phospho-D-glycerate <=> Phosphoenolpyruvate. 2-Phospho-D-glycerate <=> Phosphoenolpyruvate + H2O (R00658, EC 4.2.1.11). Catalysed by enolase 1/2/3: eno (J0B03_10510).
  4-Methylbenzyl alcohol <=> p-Tolualdehyde. 4-Methylbenzyl alcohol + NAD+ <=> p-Tolualdehyde + NADH + H+ (R05282, EC 1.1.1.90). Catalysed by aryl-alcohol dehydrogenase: J0B03_11565.
  2-Methylbenzyl alcohol <=> 2-Methylbenzaldehyde. 2-Methylbenzyl alcohol + NAD+ <=> 2-Methylbenzaldehyde + NADH + H+ (R05348, EC 1.1.1.90). Catalysed by aryl-alcohol dehydrogenase: J0B03_11565.
  3-Methylbenzyl alcohol <=> 3-Methylbenzaldehyde. 3-Methylbenzyl alcohol + NAD+ <=> 3-Methylbenzaldehyde + NADH + H+ (R05347, EC 1.1.1.90). Catalysed by aryl-alcohol dehydrogenase: J0B03_11565.
  Phenylacetic acid <=> Phenylacetyl-CoA. ATP + Phenylacetic acid + CoA <=> AMP + Diphosphate + Phenylacetyl-CoA (R02539, EC 6.2.1.30). Catalysed by phenylacetate-CoA ligase: J0B03_03160, J0B03_03175.
  (3S)-3-Hydroxyadipyl-CoA <=> 3-Oxoadipyl-CoA. (3S)-3-Hydroxyadipyl-CoA + NAD+ <=> 3-Oxoadipyl-CoA + NADH + H+ (R06941, EC 1.1.1.157). Catalysed by 3-hydroxybutyryl-CoA dehydrogenase: J0B03_09545.
  CO2 <=> Formylmethanofuran. Formylmethanofuran + 2 Oxidized ferredoxin + H2O <=> Methanofuran + 2 Reduced ferredoxin + CO2 + 2 H+ (R03015, EC 1.2.7.12). Catalysed by formylmethanofuran dehydrogenase subunit E: J0B03_01515.
  Acetate <=> Acetyl-CoA. ATP + Acetate + CoA <=> AMP + Diphosphate + Acetyl-CoA (R00235, EC 6.2.1.1). Catalysed by acetyl-CoA synthetase: J0B03_00205, acsA (J0B03_03095), acs (J0B03_05035).
  Acetyl-CoA <=> 5-Methyl-5,6,7,8-tetrahydromethanopterin. Acetyl-CoA + 5,6,7,8-Tetrahydromethanopterin <=> CoA + 5-Methyl-5,6,7,8-tetrahydromethanopterin + CO (R09096). Catalysed by acetyl-CoA decarbonylase/synthase, CODH/ACS complex subunit delta: J0B03_11250; acetyl-CoA decarbonylase/synthase, CODH/ACS complex subunit gamma: J0B03_11255.
  (2R)-3-Sulfolactate <=> 3-Sulfopyruvate. (2R)-3-Sulfolactate + NAD+ <=> 3-Sulfopyruvate + NADH + H+ (R07136, EC 1.1.1.337). Catalysed by L-2-hydroxycarboxylate dehydrogenase (NAD+): J0B03_10230.
  D-Glyceraldehyde <=> D-Glycerate. D-Glyceraldehyde + H2O + Oxidized ferredoxin <=> D-Glycerate + H+ + Reduced ferredoxin (R08571, EC 1.2.7.5). Catalysed by aldehyde:ferredoxin oxidoreductase: J0B03_03350, J0B03_08040, J0B03_08045, J0B03_08125.
  L-Aspartate <=> 4-Phospho-L-aspartate. ATP + L-Aspartate <=> ADP + 4-Phospho-L-aspartate (R00480, EC 2.7.2.4). Catalysed by aspartate kinase: J0B03_00490, J0B03_02565, J0B03_11975.
  4-Phospho-L-aspartate <=> L-Aspartate 4-semialdehyde. L-Aspartate 4-semialdehyde + Orthophosphate + NADP+ <=> 4-Phospho-L-aspartate + NADPH + H+ (R02291, EC 1.2.1.11). Catalysed by aspartate-semialdehyde dehydrogenase: J0B03_11995.
  L-Ribulose 5-phosphate <=> D-Xylulose 5-phosphate (R05850, EC 5.1.3.4). Catalysed by L-ribulose-5-phosphate 4-epimerase: J0B03_04060.
  Dimethylamine <=> 2-(Methylthio)ethanesulfonate. Dimethylamine + Coenzyme M <=> 2-(Methylthio)ethanesulfonate + Methylamine (R09999, EC 2.1.1.247, 2.1.1.249). Catalysed by dimethylamine corrinoid protein: J0B03_05465, J0B03_11280, J0B03_11925.
  Trimethylamine <=> 2-(Methylthio)ethanesulfonate. Trimethylamine + Coenzyme M <=> 2-(Methylthio)ethanesulfonate + Dimethylamine (R09124, EC 2.1.1.250). Catalysed by trimethylamine---corrinoid protein Co-methyltransferase: J0B03_09840, J0B03_09850.
  D-Fructose 6-phosphate <=> D-Fructose 1,6-bisphosphate. ATP + D-Fructose 6-phosphate <=> ADP + D-Fructose 1,6-bisphosphate (R00756, EC 2.7.1.11). Catalysed by 6-phosphofructokinase 1: pfkA (J0B03_08325); ATP-dependent phosphofructokinase / diphosphate-dependent phosphofructokinase: J0B03_04995.
  Benzyl alcohol <=> Benzaldehyde. Benzyl alcohol + NAD+ <=> Benzaldehyde + NADH + H+ (R01763, EC 1.1.1.90). Catalysed by aryl-alcohol dehydrogenase: J0B03_11565.
  CO <=> Acetyl-CoA. Acetyl-CoA + Tetrahydrosarcinapterin <=> CoA + 5-Methyl-H4SPT + CO (R10219). Catalysed by acetyl-CoA decarbonylase/synthase, CODH/ACS complex subunit delta: J0B03_11250; acetyl-CoA decarbonylase/synthase, CODH/ACS complex subunit gamma: J0B03_11255.
  Acetaldehyde <=> Acetate. Acetaldehyde + NAD+ + H2O <=> Acetate + NADH + H+ (R00710, EC 1.2.1.3). Catalysed by aldehyde dehydrogenase (NAD+): J0B03_08725, J0B03_10690.
  Pyruvate <=> Phosphoenolpyruvate. ATP + Pyruvate <=> ADP + Phosphoenolpyruvate (R00200, EC 2.7.1.40). Catalysed by pyruvate kinase: pyk (J0B03_08330).
  Pyruvate <=> Acetyl-CoA. Pyruvate + CoA + NAD+ <=> Acetyl-CoA + CO2 + NADH + H+ (R00209, EC 1.2.1.104). Catalysed by dihydrolipoyl dehydrogenase: lpdA (J0B03_09980); pyruvate dehydrogenase E2 component (dihydrolipoyllysine-residue acetyltransferase): J0B03_09975.
  Pyruvate + Succinate semialdehyde <=> 2,4-Dihydroxyhept-2-enedioate. Succinate semialdehyde + Pyruvate <=> 2,4-Dihydroxyhept-2-enedioate (R01647, EC 4.1.2.52). Catalysed by 4-hydroxy-2-oxoheptanedioate aldolase: J0B03_07630.
  (S)-3-Hydroxybutanoyl-CoA <=> Acetoacetyl-CoA. (S)-3-Hydroxybutanoyl-CoA + NADP+ <=> Acetoacetyl-CoA + NADPH + H+ (R01976, EC 1.1.1.157). Catalysed by 3-hydroxybutyryl-CoA dehydrogenase: J0B03_09545.
  L-Glutamate <=> L-Glutamine. 2 L-Glutamate + NADP+ <=> L-Glutamine + 2-Oxoglutarate + NADPH + H+ (R00114, EC 1.4.1.13). Catalysed by glutamate synthase (NADPH) large chain: gltB; glutamate synthase (NADPH) small chain: J0B03_02615, gltA.
  2-Oxoglutarate <=> Succinyl-CoA. 2-Oxoglutarate + CoA + NAD+ <=> Succinyl-CoA + CO2 + NADH + H+ (R08549, EC 1.2.1.105). Catalysed by dihydrolipoyl dehydrogenase: lpdA.
  L-Glutamyl-tRNA(Glu) <=> (S)-4-Amino-5-oxopentanoate. L-Glutamyl-tRNA(Glu) + NADPH + H+ <=> (S)-4-Amino-5-oxopentanoate + tRNA(Glu) + NADP+ (R04109, EC 1.2.1.70). Catalysed by glutamyl-tRNA reductase: J0B03_01735.
  (S)-4-Amino-5-oxopentanoate <=> 5-Aminolevulinate. 5-Aminolevulinate <=> (S)-4-Amino-5-oxopentanoate (R02272, EC 5.4.3.8). Catalysed by glutamate-1-semialdehyde 2,1-aminomutase: hemL (J0B03_01710).
  5-Aminolevulinate <=> Porphobilinogen. 2 5-Aminolevulinate <=> Porphobilinogen + 2 H2O (R00036, EC 4.2.1.24). Catalysed by porphobilinogen synthase: hemB (J0B03_01715).
  Porphobilinogen <=> Hydroxymethylbilane. 4 Porphobilinogen + H2O <=> Hydroxymethylbilane + 4 Ammonia (R00084, EC 2.5.1.61). Catalysed by hydroxymethylbilane synthase: hemC (J0B03_01725).
  Hydroxymethylbilane <=> Uroporphyrinogen III. Hydroxymethylbilane <=> Uroporphyrinogen III + H2O (R03165, EC 4.2.1.75). Catalysed by uroporphyrinogen III methyltransferase / synthase: cobA (J0B03_01720).
  Uroporphyrinogen III <=> Precorrin 2. 2 S-Adenosyl-L-methionine + Uroporphyrinogen III <=> 2 S-Adenosyl-L-homocysteine + Precorrin 2 (R03194, EC 2.1.1.107). Catalysed by uroporphyrinogen III methyltransferase / synthase: cobA.
  Isocitrate <=> 2-Oxoglutarate. Isocitrate + NAD+ <=> 2-Oxoglutarate + CO2 + NADH + H+ (R00709, EC 1.1.1.41). Catalysed by isocitrate dehydrogenase (NAD+): J0B03_10295.
  3-Phospho-D-glycerate <=> 3-Phosphonooxypyruvate. 3-Phospho-D-glycerate + NAD+ <=> 3-Phosphonooxypyruvate + NADH + H+ (R01513, EC 1.1.1.95). Catalysed by D-3-phosphoglycerate dehydrogenase / 2-oxoglutarate reductase: J0B03_03990, J0B03_10310.
  Glycerone phosphate <=> Methylglyoxal. Glycerone phosphate <=> Methylglyoxal + Orthophosphate (R01016, EC 4.2.3.3). Catalysed by methylglyoxal synthase: J0B03_00775.
  D-Fructose 6-phosphate <=> D-Fructose 1,6-bisphosphate. Diphosphate + D-Fructose 6-phosphate <=> Orthophosphate + D-Fructose 1,6-bisphosphate (R00764, EC 2.7.1.90). Catalysed by ATP-dependent phosphofructokinase / diphosphate-dependent phosphofructokinase: J0B03_04995.
  D-Ribose 5-phosphate <=> 5-Phospho-alpha-D-ribose 1-diphosphate. ATP + D-Ribose 5-phosphate <=> AMP + 5-Phospho-alpha-D-ribose 1-diphosphate (R01049, EC 2.7.6.1). Catalysed by ribose-phosphate pyrophosphokinase: J0B03_06225.
  Hydrogen sulfide + O-Acetyl-L-serine <=> Acetate + L-Cysteine. O-Acetyl-L-serine + Hydrogen sulfide <=> L-Cysteine + Acetate (R00897, EC 2.5.1.47). Catalysed by cysteine synthase: cysK (J0B03_08010).
  L-Serine <=> 5,10-Methylenetetrahydromethanopterin. L-Serine + 5,6,7,8-Tetrahydromethanopterin <=> 5,10-Methylenetetrahydromethanopterin + Glycine + H2O (R09099, EC 2.1.2.1). Catalysed by glycine hydroxymethyltransferase: J0B03_00910.
  2-Phospho-D-glycerate <=> 3-Phospho-D-glycerate (R01518, EC 5.4.2.12). Catalysed by 2,3-bisphosphoglycerate-independent phosphoglycerate mutase: J0B03_10505; 2,3-bisphosphoglycerate-independent phosphoglycerate mutase: J0B03_02665.
  alpha-D-Glucose 6-phosphate <=> beta-D-Fructose 6-phosphate (R02740, EC 5.3.1.9). Catalysed by glucose-6-phosphate isomerase: J0B03_10850.
  Formylmethanofuran <=> Formate. Formylmethanofuran + H2O <=> Formate + Methanofuran (R08060, EC 1.2.7.12). Catalysed by formylmethanofuran dehydrogenase subunit E: J0B03_01515.
  2-Dehydro-3-deoxy-D-gluconate <=> (4S)-4,6-Dihydroxy-2,5-dioxohexanoate. 2-Dehydro-3-deoxy-D-gluconate + NAD+ <=> (4S)-4,6-Dihydroxy-2,5-dioxohexanoate + NADH + H+ (R01542, EC 1.1.1.127). Catalysed by 2-dehydro-3-deoxy-D-gluconate 5-dehydrogenase: J0B03_05480, J0B03_08635.
  L-Aspartate 4-semialdehyde <=> (2S,4S)-4-Hydroxy-2,3,4,5-tetrahydrodipicolinate. L-Aspartate 4-semialdehyde + Pyruvate <=> (2S,4S)-4-Hydroxy-2,3,4,5-tetrahydrodipicolinate + H2O (R10147, EC 4.3.3.7). Catalysed by 4-hydroxy-tetrahydrodipicolinate synthase: J0B03_11990.
  Ammonia <=> L-Glutamine. ATP + L-Glutamate + Ammonia <=> ADP + Orthophosphate + L-Glutamine (R00253, EC 6.3.1.2). Catalysed by glutamine synthetase: J0B03_04770, glnA (J0B03_09445).
  3'-Phosphoadenylyl sulfate <=> Adenylyl sulfate. 3'-Phosphoadenylyl sulfate + H2O <=> Adenylyl sulfate + Orthophosphate (R00508, EC 3.1.3.7). Catalysed by bifunctional oligoribonuclease and PAP phosphatase NrnA: J0B03_00935.
  D-Glucose 1-phosphate <=> UDP-glucose. UTP + D-Glucose 1-phosphate <=> Diphosphate + UDP-glucose (R00289, EC 2.7.7.9). Catalysed by UTP--glucose-1-phosphate uridylyltransferase: galU (J0B03_04320).
  UDP-glucose <=> UDP-glucuronate. UDP-glucose + H2O + 2 NAD+ <=> UDP-glucuronate + 2 NADH + 2 H+ (R00286, EC 1.1.1.22). Catalysed by UDPglucose 6-dehydrogenase: J0B03_04195.
  D-Fructose 1-phosphate <=> Glycerone phosphate. D-Fructose 1-phosphate <=> Glycerone phosphate + D-Glyceraldehyde (R02568, EC 4.1.2.13). Catalysed by fructose-bisphosphate aldolase, class II: fba.
  beta-D-Glucose <=> D-Glucono-1,5-lactone. beta-D-Glucose + NAD+ <=> D-Glucono-1,5-lactone + NADH + H+ (R01520, EC 1.1.1.47). Catalysed by glucose 1-dehydrogenase: J0B03_07600.
  D-Glucono-1,5-lactone <=> D-Gluconic acid. D-Glucono-1,5-lactone + H2O <=> D-Gluconic acid (R01519, EC 3.1.1.17). Catalysed by gluconolactonase: J0B03_07625.
  beta-D-Glucose <=> D-Glucono-1,5-lactone. beta-D-Glucose + NADP+ <=> D-Glucono-1,5-lactone + NADPH + H+ (R01521, EC 1.1.1.47). Catalysed by glucose 1-dehydrogenase: J0B03_07600.
  beta-D-Glucose <=> beta-D-Glucose 6-phosphate. ATP + beta-D-Glucose <=> ADP + beta-D-Glucose 6-phosphate (R01600, EC 2.7.1.1). Catalysed by hexokinase: J0B03_04490.
  alpha-D-Glucose <=> alpha-D-Glucose 6-phosphate. ATP + alpha-D-Glucose <=> ADP + alpha-D-Glucose 6-phosphate (R01786, EC 2.7.1.1). Catalysed by hexokinase: J0B03_04490.
  D-Glucose 1-phosphate <=> alpha-D-Glucose 6-phosphate (R00959, EC 5.4.2.2). Catalysed by phosphoglucomutase: J0B03_08190.
  Butanoyl-CoA <=> Crotonoyl-CoA. Butanoyl-CoA + NAD+ <=> Crotonoyl-CoA + NADH + H+ (R01171, EC 1.3.1.44). Catalysed by enoyl-[acyl-carrier protein] reductase / trans-2-enoyl-CoA reductase (NAD+): J0B03_08280.
  Benzoyl phosphate <=> Benzoate. Benzoyl phosphate + H2O <=> Benzoate + Orthophosphate (R01421, EC 3.6.1.7). Catalysed by acylphosphatase: J0B03_00270, J0B03_06265.
  L-Homoserine <=> O-Phospho-L-homoserine. ATP + L-Homoserine <=> ADP + O-Phospho-L-homoserine (R01771, EC 2.7.1.39). Catalysed by homoserine kinase: thrB (J0B03_02580).
  O-Phospho-L-homoserine <=> L-Threonine. O-Phospho-L-homoserine + H2O <=> L-Threonine + Orthophosphate (R01466, EC 4.2.3.1). Catalysed by threonine synthase: J0B03_02575.
  L-Threonine <=> Glycine. L-Threonine <=> Glycine + Acetaldehyde (R00751, EC 4.1.2.48). Catalysed by threonine aldolase: ltaE (J0B03_00900).
  L-Homoserine <=> L-Aspartate 4-semialdehyde. L-Homoserine + NAD+ <=> L-Aspartate 4-semialdehyde + NADH + H+ (R01773, EC 1.1.1.3). Catalysed by homoserine dehydrogenase: J0B03_02570.
  L-Homoserine <=> L-Aspartate 4-semialdehyde. L-Homoserine + NADP+ <=> L-Aspartate 4-semialdehyde + NADPH + H+ (R01775, EC 1.1.1.3). Catalysed by homoserine dehydrogenase: J0B03_02570.
  L-Homoserine <=> O-Succinyl-L-homoserine. Succinyl-CoA + L-Homoserine <=> CoA + O-Succinyl-L-homoserine (R01777, EC 2.3.1.46). Catalysed by homoserine O-succinyltransferase/O-acetyltransferase: metA (J0B03_08990).
  (S)-Lactate <=> Pyruvate. (S)-Lactate + NAD+ <=> Pyruvate + NADH + H+ (R00703, EC 1.1.1.27). Catalysed by L-lactate dehydrogenase: J0B03_02855.
  epsilon-Caprolactone <=> 6-Hydroxyhexanoic acid. epsilon-Caprolactone + H2O <=> 6-Hydroxyhexanoic acid (R03751, EC 3.1.1.17). Catalysed by gluconolactonase: J0B03_07625.
  LL-2,6-Diaminoheptanedioate <=> meso-2,6-Diaminoheptanedioate (R02735, EC 5.1.1.7). Catalysed by diaminopimelate epimerase: dapF (J0B03_01285).
  meso-2,6-Diaminoheptanedioate <=> L-Lysine. meso-2,6-Diaminoheptanedioate <=> L-Lysine + CO2 (R00451, EC 4.1.1.20). Catalysed by diaminopimelate decarboxylase: lysA (J0B03_02190).
  L-Fucose <=> L-Fuculose (R03163, EC 5.3.1.25, 5.3.1.3). Catalysed by L-fucose/D-arabinose isomerase: J0B03_07605.
  D-Fructose <=> D-Fructose 1-phosphate. Protein N(pi)-phospho-L-histidine + D-Fructose <=> Protein histidine + D-Fructose 1-phosphate (R03232, EC 2.7.1.202). Catalysed by fructose PTS system EIIBC or EIIC component: J0B03_04570.
  D-Allose 6-phosphate <=> D-Allulose 6-phosphate (R09030, EC 5.3.1.6). Catalysed by ribose 5-phosphate isomerase B: rpiB.
  O-Phospho-L-serine <=> 3-Phosphonooxypyruvate. O-Phospho-L-serine + 2-Oxoglutarate <=> 3-Phosphonooxypyruvate + L-Glutamate (R04173, EC 2.6.1.52). Catalysed by phosphoserine aminotransferase: serC (J0B03_10315).
  2,3,4,5-Tetrahydrodipicolinate <=> (2S,4S)-4-Hydroxy-2,3,4,5-tetrahydrodipicolinate. 2,3,4,5-Tetrahydrodipicolinate + NAD+ + H2O <=> (2S,4S)-4-Hydroxy-2,3,4,5-tetrahydrodipicolinate + NADH + H+ (R04198, EC 1.17.1.8). Catalysed by 4-hydroxy-tetrahydrodipicolinate reductase: J0B03_11985.
  2,3,4,5-Tetrahydrodipicolinate <=> (2S,4S)-4-Hydroxy-2,3,4,5-tetrahydrodipicolinate. 2,3,4,5-Tetrahydrodipicolinate + NADP+ + H2O <=> (2S,4S)-4-Hydroxy-2,3,4,5-tetrahydrodipicolinate + NADPH + H+ (R04199, EC 1.17.1.8). Catalysed by 4-hydroxy-tetrahydrodipicolinate reductase: J0B03_11985.
  2,3,4,5-Tetrahydrodipicolinate <=> N-Succinyl-2-L-amino-6-oxoheptanedioate. Succinyl-CoA + 2,3,4,5-Tetrahydrodipicolinate + H2O <=> CoA + N-Succinyl-2-L-amino-6-oxoheptanedioate (R04365, EC 2.3.1.117). Catalysed by 2,3,4,5-tetrahydropyridine-2,6-dicarboxylate N-succinyltransferase: dapD (J0B03_11980).
  N-Succinyl-LL-2,6-diaminoheptanedioate <=> N-Succinyl-2-L-amino-6-oxoheptanedioate. N-Succinyl-LL-2,6-diaminoheptanedioate + 2-Oxoglutarate <=> N-Succinyl-2-L-amino-6-oxoheptanedioate + L-Glutamate (R04475, EC 2.6.1.17). Catalysed by acetylornithine/N-succinyldiaminopimelate aminotransferase: J0B03_10955.
  Chloroacetaldehyde <=> Chloroacetic acid. Chloroacetaldehyde + NAD+ + H2O <=> Chloroacetic acid + NADH + H+ (R05286, EC 1.2.1.3). Catalysed by aldehyde dehydrogenase (NAD+): J0B03_08725, J0B03_10690.
  trans-3-Chloroallyl aldehyde <=> trans-3-Chloroacrylic acid. trans-3-Chloroallyl aldehyde + H2O <=> trans-3-Chloroacrylic acid + 2 H+ (R05237, EC 1.2.1.3). Catalysed by aldehyde dehydrogenase (NAD+): J0B03_08725, J0B03_10690.
  cis-3-Chloroallyl aldehyde <=> cis-3-Chloroacrylic acid. cis-3-Chloroallyl aldehyde + H2O <=> cis-3-Chloroacrylic acid + 2 H+ (R05238, EC 1.2.1.3). Catalysed by aldehyde dehydrogenase (NAD+): J0B03_08725, J0B03_10690.
  D-Mannonate <=> 2-Dehydro-3-deoxy-D-gluconate. D-Mannonate <=> 2-Dehydro-3-deoxy-D-gluconate + H2O (R05606, EC 4.2.1.8). Catalysed by mannonate dehydratase: uxuA (J0B03_03770).
  3-Hydroxy-5-oxohexanoate <=> 3-Hydroxy-5-oxohexanoyl-CoA. 3-Hydroxy-5-oxohexanoate + Acetyl-CoA <=> 3-Hydroxy-5-oxohexanoyl-CoA + Acetate (R07832, EC 2.8.3.8). Catalysed by acetate CoA/acetoacetate CoA-transferase alpha subunit: atoD (J0B03_09565); acetate CoA/acetoacetate CoA-transferase beta subunit: J0B03_09560.
  2,4-Diamino-6-nitrotoluene <=> 2,4-Diamino-6-hydroxylaminotoluene (R08034, EC 1.2.7.4). Catalysed by anaerobic carbon-monoxide dehydrogenase catalytic subunit: cooS.

[Other genes on the map]
  J0B03_10760: methylenetetrahydrofolate reductase C-terminal domain-containing protein [K25007]
  rsxC (J0B03_10765): electron transport complex subunit RsxC [K25008; EC 7.-.-.-]

The pathway described above: Microbial metabolism in diverse environments - Alkalibacter rhizosphaerae
KEGG pathway alka01120
Class: Pathway map

[Modules complete in this genome]
  Pentose phosphate pathway, non-oxidative phase, fructose-6P => ribose-5P (M00007)
  Phosphate acetyltransferase-acetate kinase pathway, acetyl-CoA => acetate (M00579)
